Pathway: beta-Lactam resistance - Bradyrhizobium sp. BF49
KEGG pathway brad01501
Organism: Bradyrhizobium sp. BF49 (Prokaryotes > Bacteria > Alphaproteobacteria > Bradyrhizobium)
Projected from a reference pathway through KEGG orthologs, so not all of it need apply to this organism.
Class: Human Diseases > Drug resistance: antimicrobial

Interactions and regulation (reference wiring, genes placed by orthology):
BF49_6336 [ampC] inhibits beta-Lactam antibiotics.
beta-Lactam antibiotics indirectly activates BF49_3490 [ampG].
BF49_3490 [ampG] indirectly activates BF49_3144 [nagZ]/BF49_6787 [nagZ].

Genes:
BF49_3490: AmpG permease [K08218]
BF49_3144: Betahexosaminidase EC 32152 [K01207; EC 3.2.1.52]
BF49_6787: Beta Nacetylglucosaminidase EC 32152 [K01207; EC 3.2.1.52]
BF49_6336: Betalactamase EC 3526 [K01467; EC 3.5.2.6]
